One subsystem of Model Exported from COBRA Toolbox (hongzhonglu/yeast_GEM_multi_omics_analysis), a genome-scale metabolic model of Saccharomyces cerevisiae S288C: 15 reactions and 11 genes.

reaction | equation | compartment | EC | gene rule | PMID
NAD diphosphatase | H2O + NAD -> AMP + 2 H+ + NMN | cytoplasm | - | NPY1 | -
NAD kinase | ATP + NAD -> ADP + H+ + NADP(+) | cytoplasm | - | YEF1 or UTR1 or POS5 | -
NAD synthase | ATP + deamido-NAD(+) + H2O + L-glutamine <-> AMP + diphosphate + H+ + L-glutamate + NAD | cytoplasm | - | QNS1 | -
NADH kinase | ATP + NADH -> ADP + H+ + NADPH | cytoplasm | - | YEF1 or UTR1 | -
NADH kinase mitochondrial | ATP + NADH -> ADP + H+ + NADPH | cytoplasm | - | YEF1 or UTR1 or POS5 | -
NAPRtase | ATP + H+ + nicotinate + PRPP -> ADP + diphosphate + nicotinic acid D-ribonucleotide + phosphate | cytoplasm | - | NPT1 | -
nicotinamidase | H2O + nicotinamide -> ammonium + nicotinate | cytoplasm | - | PNC1 | -
NAPRtase | ATP + H+ + nicotinate + PRPP -> ADP + diphosphate + nicotinic acid D-ribonucleotide + phosphate | cytoplasm | - | NPT1 | -
nicotinate-nucleotide adenylyltransferase | ATP + H+ + nicotinic acid D-ribonucleotide -> deamido-NAD(+) + diphosphate | cytoplasm | - | NMA2 or NMA1 | -
NAD synthase | ATP + deamido-NAD(+) + H2O + L-glutamine -> AMP + diphosphate + H+ + L-glutamate + NAD | cytoplasm | - | QNS1 | -
nicotinamide-nucleotide adenylyltransferase | ATP + H+ + NMN -> diphosphate + NAD | cytoplasm | - | POF1 or NMA1 | -
nicotinamide-nucleotide adenylyltransferase | ATP + H+ + NMN -> diphosphate + NAD | cytoplasm | - | NMA2 or NMA1 | -
nicotinate-nucleotide diphosphorylase (carboxylating) | 2 H+ + PRPP + quinolinate -> CO2 + diphosphate + nicotinic acid D-ribonucleotide | cytoplasm | - | BNA6 | -
nicotinate-nucleotide diphosphorylase (carboxylating) | 2 H+ + PRPP + quinolinate -> CO2 + diphosphate + nicotinic acid D-ribonucleotide | cytoplasm | - | BNA6 | -
deamino-NAD diphosphatase | H2O + deamido-NAD(+) -> AMP + 2 H+ + nicotinic acid D-ribonucleotide | cytoplasm | - | NPY1 | -

Genes: NPY1, YEF1, UTR1, POS5, QNS1, NPT1, PNC1, POF1, NMA1, NMA2, BNA6

Subsystem: Nicotinate and nicotinamide metabolism